Amino sugar and nucleotide sugar metabolism in Turicimonas muris (metagenomic species pangenome msp_0618)
Subsystem of Gut microbiome atlas model msp_0618, a genome-scale metabolic model of Turicimonas muris (metagenomic species pangenome msp_0618). It holds 14 reactions.
The model file names no subsystems; reactions are grouped by the subsystem or pathway that their identifiers have in BiGG, VMH, KEGG or MetaCyc, so a group may be only a fragment of its pathway.

- H2O + Chitobiose => 2 N-Acetyl-D-glucosamine in the cytosol. Hexosaminidase (EC 3.2.1.52), no gene assigned.
- H2O + Phosphoenolpyruvate + N-Acetyl-D-mannosamine => Phosphate + H+ + Neu5Ac in the cytosol. N-Acetylneuraminate pyruvate-lyase (pyruvate-phosphorylating) (EC 2.5.1.56, 4.1.3.19), no gene assigned.
- D-Glucosamine1-phosphate <=> D-Glucosamine phosphate in the cytosol. D-Glucosamine 1-phosphate 1,6-phosphomutase (EC 5.4.2.10, 5.4.2.2), no gene assigned.
- H2O + D-Glucosamine phosphate <=> NH3 + D-fructose-6-phosphate in the cytosol. D-Glucosamine-6-phosphate ketol-isomerase(deaminating) (EC 3.5.99.6), no gene assigned.
- NADH + H+ + CDP-4-dehydro-6-deoxy-D-glucose => H2O + NAD + CDP-4-dehydro-3,6-dideoxy-D-glucose in the cytosol. CDP-4-dehydro-3,6-dideoxy-D-glucose:NAD+ 3-oxydoreductase (EC 1.17.1.1), no gene assigned.
- NADPH + H+ + CDP-4-dehydro-6-deoxy-D-glucose => H2O + NADP + CDP-4-dehydro-3,6-dideoxy-D-glucose in the cytosol. CDP-4-dehydro-3,6-dideoxy-D-glucose:NADP+ 3-oxydoreductase (EC 1.17.1.1), no gene assigned.
- H2O + Phosphoenolpyruvate + N-Acetylmannosamine 6-phosphate => Phosphate + H+ + N-Acetylneuraminate 9-phosphate in the cytosol. N-Acetylneuraminate 9-phosphate pyruvate-lyase (EC 2.5.1.56, 2.5.1.57), no gene assigned.
- Acetyl-CoA + D-Glucosamine1-phosphate => CoA + H+ + N-Acetyl-D-glucosamine1-phosphate in the cytosol. Acetyl-CoA:D-glucosamine-1-phosphate N-acetyltransferase (EC 2.3.1.157, 2.3.1.4), no gene assigned.
- UTP + N-Acetyl-D-glucosamine1-phosphate <=> PPi + UDP-N-acetylglucosamine in the cytosol. UTP:N-acetyl-alpha-D-glucosamine-1-phosphate uridylyltransferase (EC 2.7.7.23), no gene assigned.
- UDP-N-acetylglucosamine + Phosphoenolpyruvate <=> Phosphate + H+ + UDP-N-acetylglucosamine enolpyruvate in the cytosol. Phosphoenolpyruvate:UDP-N-acetyl-D-glucosamine (EC 2.5.1.7), no gene assigned.
- NADH + H+ + UDP-N-acetylglucosamine enolpyruvate => NAD + UDP-MurNAc in the cytosol. UDP-N-acetylmuramate:NADP+ oxidoreductase (EC 1.1.1.158), no gene assigned.
- NADPH + H+ + UDP-N-acetylglucosamine enolpyruvate => NADP + UDP-MurNAc in the cytosol. UDP-N-acetylmuramate:NADP+ oxidoreductase (EC 1.1.1.158), no gene assigned.
- H2O + 2 NAD + UDP-N-acetyl-D-galactosamine => 2 NADH + 3 H+ + UDP-N-acetyl-D-galactosaminuronic acid in the cytosol. rxn04703 (EC 1.1.1.-), no gene assigned.
- H2O + MurNAc 6-phosphate => D-Lactate + N-Acetyl-D-glucosamine 6-phosphate in the cytosol. N-acetylmuramate 6-phosphate hydrolase (EC 4.2.1.126), no gene assigned.